AGORA2 Staphylococcus aureus subsp aureus Mu3: Glutamate metabolism
Organism: Staphylococcus aureus subsp aureus Mu3
7 reactions and 8 genes.

1. 1-pyrroline-5-carboxylate dehydrogenase, EC 1.5.1.12
   1-Pyrroline-5-carboxylate + 2 H2O + NAD+ -> L-glutamate + H+ + NADH  (cytosol)
   Genes: SAHV_RS13795

2. Glutamine Synthetase, EC 6.3.1.2
   ATP + L-glutamate + Ammonium -> ADP + L-glutamine + H+ + phosphate  (cytosol)
   Genes: 418127.6.1323_18.peg

3. L-Glutamate:NADP+ oxidoreductase (transaminating), EC 1.4.1.13
   2 L-glutamate + NADP+ <-> 2-Oxoglutarate + L-glutamine + H+ + NADPH  (cytosol)
   Genes: SAHV_RS02430 and SAHV_RS02425

4. D-alanine transaminase, EC 2.6.1.21
   2-Oxoglutarate + D-alanine <-> D-Glutamate + Pyruvate  (cytosol)
   Genes: SAHV_RS09275

5. glutamate racemase, EC 5.1.1.3
   D-Glutamate <-> L-glutamate  (cytosol)
   Genes: 418127.6.1160.peg

6. glutamate synthase (NADH2), EC 1.4.1.13
   2-Oxoglutarate + L-glutamine + H+ + NADH -> 2 L-glutamate + NAD+  (cytosol)
   Genes: 418127.6.474_1.peg or 418127.6.475_2.peg

7. 1-pyrroline-5-carboxylate dehydrogenase, EC 1.5.1.12
   L-Glutamate 5-semialdehyde + H2O + NAD+ -> L-glutamate + 2 H+ + NADH  (cytosol)
   Genes: SAHV_RS13795